One subsystem of 1391726.3 (emmamglass/Bacterial_Pathogens_GENRE_Database), a genome-scale metabolic model of Helicobacter pylori 26695-1: 6 reactions and 11 genes.
The model file names no subsystems; reactions are grouped by the subsystem or pathway that their identifiers have in BiGG, VMH, KEGG or MetaCyc, so a group may be only a fragment of its pathway.
Identifiers like hpy:HP0509 are KEGG genes, often of other species, which seem to stand in for this genome's matching genes.

- Glycolate + O2 => H2O2 + Glyoxalate in the cytosol. (S)-2-Hydroxy-Acid Oxidase (EC 1.1.3.15), encoded by hpy:HP0509 or ddl:Desdi_1809 or dao:Desac_0637 or hpy:HP0666 or ftq:RO31_1351.
- 4-Hydroxy-2-oxoglutarate <=> Pyruvate + Glyoxalate in the cytosol. 2-Keto-4-Hydroxyglutaric Aldolase (EC 4.1.3.16, 4.1.3.42), encoded by hpy:HP1099.
- NAD + Glycolate <=> NADH + Glyoxalate + H+ in the cytosol. Glycolate dehydrogenase (NAD) (EC 1.1.1.26, 1.1.1.29, 1.1.99.14), encoded by heo:C694_00470.
- H2O + 10-Formyltetrahydrofolate <=> Formate + H+ + Tetrahydrofolate in the cytosol. Formyltetrahydrofolate Hydrolase (EC 3.5.1.10), encoded by hpy:HP1434.
- NAD + Formate => NADH + CO2 in the cytosol. Nad+ Oxidoreductase (EC 1.17.1.9, 1.2.1.2), encoded by ade:Adeh_3756.
- 2 H2O2 => 2 H2O + O2 in the cytosol. CAT (EC 1.11.1.21, 1.11.1.6), encoded by hpy:HP0875 or hpy:HP0485.

Genes: hpy:HP0509, ddl:Desdi_1809, dao:Desac_0637, hpy:HP0666, ftq:RO31_1351, ade:Adeh_3756, hpy:HP1099, hpy:HP1434, hpy:HP0875, hpy:HP0485, heo:C694_00470

Subsystem: Glyoxylate and dicarboxylate metabolism